A KEGG organism pathway
Organism: Mycobacterium tuberculosis KZN 605 (Prokaryotes > Bacteria > Actinomycetota > Mycobacterium)
Derived from the reference map by orthology, which does not show that the pathway is active here.

Genes:
TBXG_001772: hypothetical protein [K02342; EC 2.7.7.7]
TBXG_003726: DNA polymerase III epsilon subunit dnaQ [K02342; EC 2.7.7.7]
TBXG_002411: DNA polymerase subunit III alpha dnaE1 [K02337; EC 2.7.7.7]
TBXG_003736: DNA polymerase III gamma/tau subunit dnaZ/X [K02343; EC 2.7.7.7]
TBXG_003655: DNA polymerase [K02341; EC 2.7.7.7]
TBXG_001547: hypothetical protein [K02340; EC 2.7.7.7]
TBXG_000002: DNA polymerase subunit III beta dnaN [K02338; EC 2.7.7.7]
TBXG_001620: DNA primase dnaG [K02316; EC 2.7.7.101]
TBXG_000053: single-strand binding protein ssb [K03111]
TBXG_001481: hypothetical protein [K03111]
TBXG_001734: hypothetical protein [K22316; EC 3.1.26.4, 3.1.3.73]
TBXG_001059: ribonuclease HII protein rnhB [K03470; EC 3.1.26.4]
TBXG_002347: DNA polymerase I polA [K02335; EC 2.7.7.7]
TBXG_000946: NAD-dependent DNA ligase ligA [K01972; EC 6.5.1.2]

Name of this pathway: DNA replication - Mycobacterium tuberculosis KZN 605
KEGG pathway mtz03030
Class: Genetic Information Processing > Replication and repair
